# Phenylalanine, tyrosine and tryptophan biosynthesis - Pseudoalteromonas sp. NC201
KEGG pathway psen00400
Organism: Pseudoalteromonas sp. NC201 (Prokaryotes > Bacteria > other Gammaproteobacteria > Pseudoalteromonas)
Projected from a reference pathway through KEGG orthologs, so not all of it need apply to this organism.
Class: Metabolism > Amino acid metabolism

Shikimate pathway, phosphoenolpyruvate + erythrose-4P => chorismate (module M00022, complete in this genome)
Step 1: Phosphoenolpyruvate + D-Erythrose 4-phosphate => 2-Dehydro-3-deoxy-D-arabino-heptonate 7-phosphate. Phosphoenolpyruvate + D-Erythrose 4-phosphate + H2O <=> 2-Dehydro-3-deoxy-D-arabino-heptonate 7-phosphate + Orthophosphate (R01826, EC 2.5.1.54). Catalysed by 3-deoxy-7-phosphoheptulonate synthase: aroH (PNC201_19600).
Step 2: 2-Dehydro-3-deoxy-D-arabino-heptonate 7-phosphate => 3-Dehydroquinate. 2-Dehydro-3-deoxy-D-arabino-heptonate 7-phosphate <=> 3-Dehydroquinate + Orthophosphate (R03083, EC 4.2.3.4). Catalysed by 3-dehydroquinate synthase: aroB (PNC201_16150).
Step 3: 3-Dehydroquinate <=> 3-Dehydroshikimate. 3-Dehydroquinate <=> 3-Dehydroshikimate + H2O (R03084, EC 4.2.1.10). Catalysed by 3-dehydroquinate dehydratase II: aroQ1 (PNC201_15770).
Step 4: 3-Dehydroshikimate <=> Shikimate. Shikimate + NADP+ <=> 3-Dehydroshikimate + NADPH + H+ (R02413, EC 1.1.1.25). Catalysed by shikimate dehydrogenase: aroE (PNC201_00145).
Step 5: Shikimate => Shikimate 3-phosphate. ATP + Shikimate <=> ADP + Shikimate 3-phosphate (R02412, EC 2.7.1.71). Catalysed by shikimate kinase: aroK (PNC201_16155).
Step 6: Shikimate 3-phosphate <=> 5-O-(1-Carboxyvinyl)-3-phosphoshikimate. Phosphoenolpyruvate + Shikimate 3-phosphate <=> Orthophosphate + 5-O-(1-Carboxyvinyl)-3-phosphoshikimate (R03460, EC 2.5.1.19). Catalysed by 3-phosphoshikimate 1-carboxyvinyltransferase: aroA (PNC201_09065).
Step 7: 5-O-(1-Carboxyvinyl)-3-phosphoshikimate => Chorismate. 5-O-(1-Carboxyvinyl)-3-phosphoshikimate <=> Chorismate + Orthophosphate (R01714, EC 4.2.3.5). Catalysed by chorismate synthase: aroC (PNC201_11610).

Tryptophan biosynthesis, chorismate => tryptophan (module M00023, complete in this genome)
Step 1: Chorismate => Anthranilate. Chorismate + Ammonia <=> Anthranilate + Pyruvate + H2O (R00985, EC 4.1.3.27). Catalysed by anthranilate synthase component I: trpE (PNC201_09760); anthranilate synthase component II: trpG1 (PNC201_09765), trpG2 (PNC201_16110); anthranilate synthase/phosphoribosyltransferase: trpGD (PNC201_09770). Alternatively: Chorismate + L-Glutamine <=> Anthranilate + Pyruvate + L-Glutamate (R00986, EC 4.1.3.27). Catalysed by anthranilate synthase component I: trpE; anthranilate synthase component II: trpG1, trpG2; anthranilate synthase/phosphoribosyltransferase: trpGD.
Step 2: Anthranilate <=> N-(5-Phospho-D-ribosyl)anthranilate. N-(5-Phospho-D-ribosyl)anthranilate + Diphosphate <=> Anthranilate + 5-Phospho-alpha-D-ribose 1-diphosphate (R01073, EC 2.4.2.18). Catalysed by anthranilate phosphoribosyltransferase: trpGD.
Step 3: N-(5-Phospho-D-ribosyl)anthranilate <=> 1-(2-Carboxyphenylamino)-1-deoxy-D-ribulose 5-phosphate (R03509, EC 5.3.1.24). Catalysed by indole-3-glycerol phosphate synthase / phosphoribosylanthranilate isomerase: trpC (PNC201_09775).
Step 4: 1-(2-Carboxyphenylamino)-1-deoxy-D-ribulose 5-phosphate <=> Indoleglycerol phosphate. 1-(2-Carboxyphenylamino)-1-deoxy-D-ribulose 5-phosphate <=> Indoleglycerol phosphate + CO2 + H2O (R03508, EC 4.1.1.48). Catalysed by indole-3-glycerol phosphate synthase / phosphoribosylanthranilate isomerase: trpC.
Step 5: Indoleglycerol phosphate <=> L-Tryptophan. L-Serine + Indoleglycerol phosphate <=> L-Tryptophan + D-Glyceraldehyde 3-phosphate + H2O (R02722, EC 4.2.1.20). Catalysed by tryptophan synthase alpha chain: trpA (PNC201_09785); tryptophan synthase beta chain: trpB (PNC201_09780).

Phenylalanine biosynthesis, chorismate => phenylpyruvate => phenylalanine (module M00024, partly present)
Step 1: Chorismate <=> Prephenate (R01715, EC 5.4.99.5). Catalysed by chorismate mutase / prephenate dehydratase: pheA (PNC201_11710); chorismate mutase / prephenate dehydrogenase: tyrA (PNC201_11805).
Step 2: Prephenate => Phenylpyruvate. Prephenate <=> Phenylpyruvate + H2O + CO2 (R01373, EC 4.2.1.51). Catalysed by chorismate mutase / prephenate dehydratase: pheA.
Step 3: Phenylpyruvate <=> L-Phenylalanine. L-Phenylalanine + 2-Oxoglutarate <=> Phenylpyruvate + L-Glutamate (R00694, EC 2.6.1.1, 2.6.1.9). Catalysed by aspartate aminotransferase: aspC2 (PNC201_21905); aspartate aminotransferase: aspC1 (PNC201_11680); histidinol-phosphate aminotransferase: hisC1 (PNC201_10900), hisC2 (PNC201_19315).

Tyrosine biosynthesis, chorismate => HPP => tyrosine (module M00025, partly present)
Step 1: Chorismate <=> Prephenate. Reaction R01715 (pheA, tyrA), as in step 1 of module M00024.
Step 2: Prephenate <=> 3-(4-Hydroxyphenyl)pyruvate. Prephenate + NAD+ <=> 3-(4-Hydroxyphenyl)pyruvate + CO2 + NADH + H+ (R01728, EC 1.3.1.12). Catalysed by chorismate mutase / prephenate dehydrogenase: tyrA.
Step 3: 3-(4-Hydroxyphenyl)pyruvate <=> L-Tyrosine. L-Tyrosine + 2-Oxoglutarate <=> 3-(4-Hydroxyphenyl)pyruvate + L-Glutamate (R00734, EC 2.6.1.1, 2.6.1.9). Catalysed by aspartate aminotransferase: aspC2; aspartate aminotransferase: aspC1; histidinol-phosphate aminotransferase: hisC1, hisC2.

Further reactions
- L-Arogenate => L-Phenylalanine. L-Arogenate <=> L-Phenylalanine + H2O + CO2 (R00691, EC 4.2.1.51). Catalysed by chorismate mutase / prephenate dehydratase: pheA.
- Indoleglycerol phosphate <=> Indole. Indoleglycerol phosphate <=> Indole + D-Glyceraldehyde 3-phosphate (R02340, EC 4.2.1.20). Catalysed by tryptophan synthase alpha chain: trpA; tryptophan synthase beta chain: trpB.
- Indole => L-Tryptophan. L-Serine + Indole <=> L-Tryptophan + H2O (R00674, EC 4.2.1.20). Catalysed by tryptophan synthase alpha chain: trpA; tryptophan synthase beta chain: trpB.
- L-Phenylalanine => L-Tyrosine. Tetrahydrobiopterin + L-Phenylalanine + Oxygen <=> Dihydrobiopterin + L-Tyrosine + H2O (R01795, EC 1.14.16.1). Catalysed by phenylalanine-4-hydroxylase: phhA (PNC201_11445).

Compounds on the reference map, across all species
Phosphoenolpyruvate; L-Tryptophan; L-Phenylalanine; L-Tyrosine; Anthranilate; 5-Phospho-alpha-D-ribose 1-diphosphate; Phenylpyruvate; 3,4-Dihydroxybenzoate; Chorismate; Prephenate; D-Erythrose 4-phosphate; Quinate; D-Fructose 1,6-bisphosphate; L-Aspartate 4-semialdehyde; Indole; Shikimate; 3-Hydroxybenzoate; L-Arogenate; 3-Dehydroquinate; D-Fructose 1-phosphate; 3-(4-Hydroxyphenyl)pyruvate; 5-O-(1-Carboxyvinyl)-3-phosphoshikimate; 1-(2-Carboxyphenylamino)-1-deoxy-D-ribulose 5-phosphate; 3-Dehydroshikimate; Shikimate 3-phosphate; Indoleglycerol phosphate; N-(5-Phospho-D-ribosyl)anthranilate; 2-Dehydro-3-deoxy-D-arabino-heptonate 7-phosphate; 6-Deoxy-5-ketofructose 1-phosphate; 2-Amino-3,7-dideoxy-D-threo-hept-6-ulosonic acid; L-Homophenylalanine; 2-Oxo-4-phenylbutyric acid; 2-Benzylmalic acid; 3-Benzylmalic acid; (4R,5R)-4,5-Dihydroxycyclohexa-1(6),2-diene-1-carboxylate

Modules complete in this genome
- Shikimate pathway, phosphoenolpyruvate + erythrose-4P => chorismate (M00022)
- Tryptophan biosynthesis, chorismate => tryptophan (M00023)

Related pathways
- Glycolysis / Gluconeogenesis; Pentose phosphate pathway; Ubiquinone and other terpenoid-quinone biosynthesis; Tyrosine metabolism; Phenylalanine metabolism; Benzoate degradation; Tryptophan metabolism; Carbon fixation by Calvin cycle; Folate biosynthesis; Biosynthesis of siderophore group nonribosomal peptides
